# Starch and sucrose metabolism - Acinetobacter baumannii AB5075-UW
KEGG pathway aban00500
Organism: Acinetobacter baumannii AB5075-UW (Prokaryotes > Bacteria > other Gammaproteobacteria > Acinetobacter)
The steps and any description are KEGG's general ones. This genome's genes are matched to them by orthology.
Class: Metabolism > Carbohydrate metabolism

## Reactions
- D-Glucose 1-phosphate => UDP-glucose. UTP + D-Glucose 1-phosphate <=> Diphosphate + UDP-glucose (R00289, EC 2.7.7.9). Catalysed by UTP--glucose-1-phosphate uridylyltransferase: galU (ABUW_3819).
- D-Glucose 1-phosphate <=> D-Glucose 6-phosphate (R08639, EC 5.4.2.2). Catalysed by phosphomannomutase / phosphoglucomutase: algC (ABUW_3041).
- D-Glucose 6-phosphate <=> D-Fructose 6-phosphate (R00771, EC 5.3.1.9). Catalysed by glucose-6-phosphate isomerase: pgi (ABUW_3817).
- UDP-glucose + D-Glucose 6-phosphate => alpha,alpha'-Trehalose 6-phosphate. UDP-glucose + alpha-D-Glucose 6-phosphate <=> UDP + alpha,alpha'-Trehalose 6-phosphate (R02737, EC 2.4.1.15). Catalysed by trehalose 6-phosphate synthase: otsA (ABUW_3123).
- alpha,alpha'-Trehalose 6-phosphate => alpha,alpha-Trehalose. alpha,alpha'-Trehalose 6-phosphate + H2O <=> alpha,alpha-Trehalose + Orthophosphate (R02778, EC 3.1.3.12). Catalysed by trehalose 6-phosphate phosphatase: otsB (ABUW_3122).
